One subsystem of AGORA2 Clostridium sp D5, a genome-scale metabolic model of Clostridium sp D5, version 2.01: 3 reactions and 6 genes.

1. adenosylmethionine-8-amino-7-oxononanoate transaminase, EC 2.6.1.62
   8-Amino-7-oxononanoate + S-Adenosyl-L-methionine <-> S-Adenosyl-4-methylthio-2-oxobutanoate + 7,8-Diaminononanoate  (cytosol)
   Genes: HMPREF0240_RS01000

2. biotin-carboxyl-carrier-protein:carbon-dioxide ligase (ADP-forming)
   Holocarboxylase (biotin covalent bound to Lys residue of apoC) + ATP + Bicarbonate -> ADP + Carboxybiotin-carboxyl-carrier protein + H+ + phosphate  (cytosol)
   Genes: HMPREF0240_RS02205 and unknown gene and HMPREF0240_RS00940 and HMPREF0240_RS02195

3. Biotin synthase, EC 2.8.1.6
   S-Adenosyl-L-methionine + Dethiobiotin + Sulfur -> Biotin + 5-Deoxyadenosine + H+ + L-methionine  (cytosol)
   Genes: HMPREF0240_RS11020 or HMPREF0240_RS07515

Subsystem: Biotin metabolism